126 (SBRG/bigg_models): Exchange
Organism: an organism or community that the file does not name
54 reactions and 5 genes.

- Thiosulfate + O-Acetyl-L-serine → Acetate + S-Sulfo-L-cysteine in the cytosol. O-acetyl-L-serine sulfhydrylase (EC 2.5.1.47), encoded by ECBD_1260.
- Hydrogen peroxide + 2 Reduced glutathione → 2 H2O + Oxidized glutathione in the cytosol. GSHPO, encoded by ECBD_1935.
- 2-Hydroxyhepta-2-4-dienedioate ⇌ 2-Oxohept-3-ene-1,7-dioate in the cytosol. 2-hydroxyhepta-2,4-diene-1,7-dioate isomerase, encoded by ECBD_3666.
- Agmatine [periplasm] + Putrescine [cytosol] ⇌ Agmatine [cytosol] + Putrescine [periplasm]. Agmatine/putrescine antiporter (periplasm), encoded by ECBD_3086.
- 2 GTP → 2 Diphosphate + cdigmp in the cytosol. Diguanylate cyclase, encoded by lsrD.
- Iron → fe_e in the extracellular. EX_fe(e), no gene assigned.
Boundary reactions, extracellular, leaves the system: Salmochelin-SX; 2-Aminoethylphosphonate; Ferrioxamine-B-fe; 4-Hydroxyphenylacetate; 4-Aminobenzoate; cis-Aconitate; Ferrioxamine-B; tricarballylate; Trithionate; 4-Hydroxy-L-threonine; Ferrioxamine-E-fe; Ferrioxamine-E; 2-3-dihydroxybenzoylserine trimer; Tetrathionate; Salmochelin-S4; Oxaloacetate; Salmochelin-S2-Fe-III; L-Cystine; 2-3-dihydroxybenzoylserine trimer-Fe-III; 2-Deoxy-D-ribose; Salmochelin-S4-Fe-III; D-Glycerate-2-phosphate; Formamide; Membrane LPS mixture; Isocitrate; Phosphoenolpyruvate; O-antigen-x20-core-oligosaccharide-lipid-A; residual-atoms-of-reaction-DMBZIDSYN; Undecaprenyl diphosphate galactose-rhamnose-mannose-abequose-acetyl; Salmochelin-S2; N-Ribosylnicotinamide; Aminoimidazole-riboside; 1-deoxy-D-xylulose; 3-Phospho-D-glycerate; Ferrioxamine-G-fe; Undecaprenyl diphosphate galactose-rhamnose-mannose-abequose; D-Tagatose; L-gulonate; Ferrioxamine-G; Diacetyl; cellobiose; (R,R)-2,3-Butanediol; 1,3-Propanediol; Ribitol; Benzoate; D-Arabitol; KO-KDO-LIPID A.
Boundary reactions, extracellular, closed by default: Chitobiose.

Genes: ECBD_1260, ECBD_1935, ECBD_3666, ECBD_3086, lsrD